Cardiolipin Biosynthesis CL(10:0/15:0/15:1(9Z)/22:1(11Z)) (PW004790)

Organism: Saccharomyces cerevisiae S288C
Source: YMDB

Proteins:
Probable 1-acyl-sn-glycerol-3-phosphate acyltransferase (SLC1, YDL052C, P33333); Glycerol-3-phosphate O-acyltransferase 1 (GPT1, YBL011W, P32784); Glycerol-3-phosphate O-acyltransferase 2 (GPT2, YKR067W, P36148); Lysophospholipid acyltransferase (ALE1, YOR175C, Q08548); CDP-diacylglycerol--glycerol-3-phosphate 3-phosphatidyltransferase (PGS1, YCL004W, P25578); Phosphatidate cytidylyltransferase (CDS1, YBR029C, P38221); Cardiolipin synthase (CRD1, YDL142C, Q07560); Lipase 5 (TGL5, YOR081C, Q12043); Lipase 4 (TGL4, YKR089C, P36165); Phosphatidylglycerophosphatase GEP4, mitochondrial (GEP4, YHR100C, P38812); Taz1p (N1NWI7); Cld1p (N1P9W4); Mitochondrial distribution and morphology protein 35 (MDM35, YKL053C-A, O60200); Mitochondrial distribution and morphology protein 10 (MDM10, YAL010C, P18409); Maintenance of mitochondrial morphology protein 1 (MMM1, YLL006W, P41800); Mitochondrial distribution and morphology protein 34 (MDM34, YGL219C, P53083); Phosphatidate cytidylyltransferase, mitochondrial (TAM41, YGR046W, P53230); Protein UPS1, mitochondrial (UPS1, YLR193C, Q05776); Lysophosphatidic acid:oleoyl-CoA acyltransferase 1 (LOA1, YPR139C, Q06508); Mitochondrial distribution and morphology protein 12 (MDM12, YOL009C, Q92328)

Metabolites:
Coenzyme A; Glycerol 3-phosphate; Pyrophosphate; LPA(16:0/0:0); Cytidine triphosphate; Palmityl-CoA; Dihydroxyacetone phosphate; Cytidine monophosphate; NADPH; NADP; hexadec-2-enoyl-CoA; palmitoyl-CoA; hydron; water; phosphate; PA(16:0/16:1(9Z)); CL(10:0/15:0/15:1(9Z)/22:1(11Z)); 1-MLCL(0:0/10:0/15:0/15:1(9Z)); 2-MLCL(10:0/15:0/15:1(9Z)/0:0); CDP-DG(10:0/15:0); CDP-DG(16:0/16:0); PA(10:0/15:0); PGP(16:0/16:0); PG(16:0/16:0); Glycerone phosphate

Reactions of these enzymes among the pathway's metabolites:
1. CDP-DG(16:0/16:0) + Glycerol 3-phosphate => PGP(16:0/16:0) + hydron + Cytidine monophosphate; enzyme: CDP-diacylglycerol--glycerol-3-phosphate 3-phosphatidyltransferase (PGS1)
2. PGP(16:0/16:0) + water => phosphate + PG(16:0/16:0); enzyme: Phosphatidylglycerophosphatase GEP4, mitochondrial (GEP4)
3. PG(16:0/16:0) + CDP-DG(16:0/16:0) => Cytidine monophosphate + Hydrogen Ion + CL(10:0/15:0/15:1(9Z)/22:1(11Z)); enzyme: Cardiolipin synthase (CRD1)
4. CL(10:0/15:0/15:1(9Z)/22:1(11Z)) => 1-MLCL(0:0/10:0/15:0/15:1(9Z)); enzyme: Cld1p (N1P9W4)
5. PA(10:0/15:0) + Hydrogen Ion + Cytidine triphosphate => Pyrophosphate + CDP-DG(10:0/15:0); enzyme: Phosphatidate cytidylyltransferase (CDS1), Phosphatidate cytidylyltransferase, mitochondrial (TAM41)
6. CDP-DG(10:0/15:0) + Glycerol 3-phosphate => PGP(16:0/16:0) + Hydrogen Ion + Cytidine monophosphate; enzyme: CDP-diacylglycerol--glycerol-3-phosphate 3-phosphatidyltransferase (PGS1)
7. 2-MLCL(10:0/15:0/15:1(9Z)/0:0) => CL(10:0/15:0/15:1(9Z)/22:1(11Z)); enzyme: Taz1p (N1NWI7)